AGORA2 Mycobacterium abscessus M94: Vitamin B12 metabolism
Organism: Mycobacterium abscessus M94
31 reactions and 25 genes.
Reactions are grouped by the subsystem they have in other AGORA2 strains.

reaction | equation | compartment | EC | gene rule | PMID
Cobinamide adenyltransferase | ATP + Cobinamide + proton <=> Adenosyl cobinamide + triphosphate(5-) | cytoplasm | 2.5.1.17 | S7W_RS13340 | -
Adenosyl cobinamide kinase | Adenosyl cobinamide + ATP => Adenosyl cobinamide phosphate + ADP + proton | cytoplasm | 2.7.1.156 | S7W_RS02160 | -
Adenosyl cobinamide phosphate guanyltransferase | Adenosyl cobinamide phosphate + GTP + proton => Adenosine-GDP-cobinamide + Diphosphate | cytoplasm | 2.7.1.156 | 1158135.4.4677_35.peg | -
Adenosylcobalamin 5-phosphate synthase | Adenosine-GDP-cobinamide + N1-(alpha-D-ribosyl)-5,6-dimethylbenzimidazole => Adenosylcobalamin + GMP + proton | cytoplasm | 3.1.3.73 | 1158135.4.4675_38.peg | -
Adenosyl cobinamide kinase (GTP) | Adenosyl cobinamide + GTP => Adenosyl cobinamide phosphate + GDP + proton | cytoplasm | 2.7.1.156 | S7W_RS02160 | -
precorrin-3B C17-methyltransferase | S-Adenosyl-L-methionine + cobalt-precorrin 3 => S-Adenosyl-L-homocysteine + cobalt-precorrin 4 | cytoplasm | 2.1.1.131 | 1158135.4.402_9.peg | -
S adenosyl L methionine precorrin 1 C methyltransferase | S-Adenosyl-L-methionine + Precorrin 1 <=> S-Adenosyl-L-homocysteine + dihydrosirohydrochlorin | cytoplasm | - | S7W_RS13395 or S7W_RS11195 | -
S adenosyl L methionine uroporphyrinogen III C methyltransferase | S-Adenosyl-L-methionine + Uroporphyrinogen III <=> S-Adenosyl-L-homocysteine + proton + Precorrin 1 | cytoplasm | - | S7W_RS11195 or S7W_RS13395 | -
precorrin-2 C20-methyltransferase | S-Adenosyl-L-methionine + dihydrosirohydrochlorin => S-Adenosyl-L-homocysteine + proton + Precorrin 3 A | cytoplasm | 2.1.1.130 | 1158135.4.402_9.peg | -
Cobalamin biosynthesis protein CobG | proton + 0.5 O2 + Precorrin 3 A => Precorrin 3B | cytoplasm | 1.14.13.83 | 1158135.4.400_40.peg | -
precorrin-3B C17-methyltransferase | S-Adenosyl-L-methionine + Precorrin 3B => S-Adenosyl-L-homocysteine + 3 proton + Precorrin 4 | cytoplasm | 2.1.1.131 | 1158135.4.402_9.peg | -
precorrin-4 C11-methyltransferase | S-Adenosyl-L-methionine + Precorrin 4 => S-Adenosyl-L-homocysteine + proton + Precorrin 5 | cytoplasm | 2.1.1.133 | 1158135.4.404.peg | -
Precorrin 5 <=> Precorrin 6X | S-Adenosyl-L-methionine + Water + Precorrin 5 => Acetate + S-Adenosyl-L-homocysteine + proton + Precorrin 6A | cytoplasm | 2.1.1.152 | 1158135.4.1973.peg | -
precorrin-6A reductase | proton + Nicotinamide adenine dinucleotide phosphate - reduced + Precorrin 6A => Nicotinamide adenine dinucleotide phosphate + Precorrin 6B | cytoplasm | 1.3.1.54 | 1158135.4.403_15.peg | -
precorrin-6Y C5,15-methyltransferase (decarboxylating) | 2 S-Adenosyl-L-methionine + Precorrin 6B => 2 S-Adenosyl-L-homocysteine + Carbon dioxide + 2 proton + Precorrin 8 | cytoplasm | 2.1.1.132 | 1158135.4.405_22_18.peg or 1158135.4.406_21_17.peg | -
precorrin-8X methylmutase | proton + Precorrin 8 => Hydrogenobyrinate | cytoplasm | 5.4.1.2 | 1158135.4.401_25.peg | -
Hydrogenobyrinate  <=> Hydrogenobyrinate a,c diamide | 2 ATP + 2 L-glutamine + Water + Hydrogenobyrinate => 2 ADP + 2 L-glutamate + proton + Hydrogenobyrinate a,c diamide + Diphosphate | cytoplasm | 6.3.5.9, 6.3.5.11 | 1158135.4.2306_28.peg or 1158135.4.2307_28.peg | -
cobaltochelatase | ATP + Co2+ + Water + Hydrogenobyrinate a,c diamide => ADP + Cob(II)yrinate a,c diamide + 3 proton + hydrogenphosphate | cytoplasm | 6.6.1.2 | 1158135.4.2309_48_47.peg or 1158135.4.2309_48_47.peg | -
cob(II)yrinic acid a,c-diamide reductase | 2 Cob(II)yrinate a,c diamide + Nicotinamide adenine dinucleotide - reduced => 2 Cob(I)yrinate a,c diamide + proton + Nicotinamide adenine dinucleotide | cytoplasm | 1.16.8.1 | S7W_RS00375 | -
cob(I)yrinic acid a,c-diamide adenosyltransferase | ATP + Cob(I)yrinate a,c diamide + proton => Adenosyl cobyrinate diamide + triphosphate(5-) | cytoplasm | 2.5.1.17 | 1158135.4.2308_29.peg or 1158135.4.3837_31.peg | -
adenosylcobyric acid synthase (glutamine-hydrolysing) | Adenosyl cobyrinate diamide + 4 ATP + 4 L-glutamine + 4 Water => adenosyl-cobyric acid + 4 ADP + 4 L-glutamate + 4 proton + 4 hydrogenphosphate | cytoplasm | 6.3.5.10 | 1158135.4.2315.peg | -
adenosylcobinamide-phosphate synthase | adenosyl-cobyric acid + D-1-Aminopropan-2-ol O-phosphate + ATP => Adenosyl cobinamide phosphate + ADP + proton + hydrogenphosphate | cytoplasm | 6.3.1.10 | 1158135.4.4416_33.peg | -
sirohydrochlorin dehydrogenase (NAD) | dihydrosirohydrochlorin + Nicotinamide adenine dinucleotide => proton + Nicotinamide adenine dinucleotide - reduced + sirohydrochlorin | cytoplasm | 1.3.1.76, 2.1.1.107 | 1158135.4.2292_1_2.peg or 1158135.4.2292_1_2.peg or 1158135.4.2772_2.peg | -
sirohydrochlorin ferrochelatase | Fe2+ + sirohydrochlorin => 3 proton + Siroheme | cytoplasm | 2.1.1.107, 1.3.1.76, 4.99.1.4 | - | -
precorrin-6A reductase | cobalt-precorrin 6 + proton + Nicotinamide adenine dinucleotide phosphate - reduced => cobalt-dihydro-precorrin 6 + Nicotinamide adenine dinucleotide phosphate | cytoplasm | 1.3.1.54 | 1158135.4.403_15.peg | -
precorrin-6Y C5,15-methyltransferase (decarboxylating) | 2 S-Adenosyl-L-methionine + cobalt-dihydro-precorrin 6 => 2 S-Adenosyl-L-homocysteine + Carbon dioxide + cobalt-precorrin 8 + proton | cytoplasm | 2.1.1.132 | 1158135.4.405_22_18.peg or 1158135.4.406_21_17.peg | -
precorrin-8X methylmutase | cobalt-precorrin 8 <=> Cobyrinate | cytoplasm | 5.4.1.2 | 1158135.4.401_25.peg | -
Cob(II)yrinate a,c-diamide synthase (glutamine-hydrolysing) | 2 ATP + Cobyrinate + 2 L-glutamine + Water => 2 ADP + Cob(II)yrinate a,c diamide + 2 L-glutamate + proton + Diphosphate | cytoplasm | 6.3.1.- | 1158135.4.2306_28.peg or 1158135.4.2307_28.peg | -
Oxygen Independent coproporphyrinogen-III oxidase | 2 S-Adenosyl-L-methionine + Coproporphyrinogen III => 2 Carbon dioxide + 2 5-Deoxyadenosine + 2 L-methionine + Protoporphyrinogen IX | cytoplasm | 1.3.99.22 | - | -
alpha-ribazole 5-phosphate phosphatase | N1-(5-Phospho-alpha-D-ribosyl)-5,6-dimethylbenzimidazole + Water => hydrogenphosphate + N1-(alpha-D-ribosyl)-5,6-dimethylbenzimidazole | cytoplasm | 3.1.3.- | - | -
threonine-phosphate decarboxylase | proton + L-Threonine O-3-phosphate => D-1-Aminopropan-2-ol O-phosphate + Carbon dioxide | cytoplasm | 4.1.1.81 | 1158135.4.4420.peg | -